Cardiolipin Biosynthesis CL(18:2(9Z,12Z)/18:1(9Z)/20:5(5Z,8Z,11Z,14Z,17Z)/18:0) (SMP0217525)

Organism: Homo sapiens
Category: Metabolite Pathway / Metabolic

Description:
Cardiolipin (CL) is an important component of the inner mitochondrial membrane where it constitutes about 20% of the total lipid composition. It is essential for the optimal function of numerous enzymes that are involved in mitochondrial energy metabolism (Wikipedia). Cardiolipin biosynthesis occurs mainly in the mitochondria, but there also exists an alternative synthesis route for CDP-diacylglycerol that takes place in the endoplasmic reticulum. This second route may supplement this pathway. All membrane-localized enzymes are coloured dark green in the image. First, dihydroxyacetone phosphate (or glycerone phosphate) from glycolysis is used by the cytosolic enzyme glycerol-3-phosphate dehydrogenase [NAD(+)] to synthesize sn-glycerol 3-phosphate. Second, the mitochondrial outer membrane enzyme glycerol-3-phosphate acyltransferase esterifies an acyl-group to the sn-1 position of sn-glycerol 3-phosphate to form 1-acyl-sn-glycerol 3-phosphate (lysophosphatidic acid or LPA). Third, the enzyme 1-acyl-sn-glycerol-3-phosphate acyltransferase converts LPA into phosphatidic acid (PA or 1,2-diacyl-sn-glycerol 3-phosphate) by esterifying an acyl-group to the sn-2 position of the glycerol backbone. PA is then transferred to the inner mitochondrial membrane to continue cardiolipin synthesis. Fourth, magnesium-dependent phosphatidate cytidylyltransferase catalyzes the conversion of PA into CDP-diacylglycerol. Fifth, CDP-diacylglycerol--glycerol-3-phosphate 3-phosphatidyltransferase synthesizes phosphatidylglycerophosphate (PGP). Sixth, phosphatidylglycerophosphatase and protein-tyrosine phosphatase dephosphorylates PGP to form phosphatidylglycerol (PG). Last, cardiolipin synthase catalyzes the synthesis of cardiolipin by transferring a phosphatidyl group from a second CDP-diacylglycerol to PG. It requires a divalent metal cation cofactor.

References:
PMID 16678169, PMID 21173190, PMID 22409430, PMID 18238778, PMID 24549054, PMID 7772607, PMID 14702039, PMID 17974005